Path2Models BMID000000141983: Galactose metabolism
Organism: Shewanella sp. (strain MR-7)
10 reactions and 14 genes.
The model assigns no subsystems; reactions are grouped by the KEGG pathway of their KEGG reaction, so a group may be only a fragment of its pathway. Arrows are two-way because the pipeline did not curate directions.

1. alpha-D-Glucose 1-phosphate 1,6-phosphomutase (MNXR34277_i), EC 5.4.2.10, 5.4.2.2, 5.4.2.5, 5.4.2.6, 5.4.2.8
   alpha-D-glucose 6-phosphate(2-) <=> alpha-D-glucose 1-phosphate(2-)  (intracellular)
   Genes: Shewmr7_1944 or MetaCyc_GHW6_2724_MONOMER or MetaCyc_GHW6_2038_MONOMER
   KEGG R00959

2. UTP:alpha-D-glucose-1-phosphate uridylyltransferase (MNXR37123_i), EC 2.7.7.9
   H(+) + diphosphate(3-) + UDP-D-glucose(2-) <=> H(+) + UTP (3-) + alpha-D-glucose 1-phosphate(2-)  (intracellular)
   Genes: Shewmr7_2675 or MetaCyc_GHW6_2791_MONOMER
   KEGG R00289

3. UDP-glucose:alpha-D-galactose-1-phosphate uridylyltransferase (MNXR56013_i), EC 2.7.7.12
   alpha-D-galactose 1-phosphate(2-) + UDP-D-glucose(2-) <=> alpha-D-glucose 1-phosphate(2-) + UDP-alpha-D-galactose  (intracellular)
   KEGG R00955

4. UDP-glucose 4-epimerase (MNXR55998_i), EC 5.1.3.2
   UDP-D-glucose(2-) <=> UDP-alpha-D-galactose  (intracellular)
   Genes: Shewmr7_2676 or MetaCyc_GHW6_2792_MONOMER
   KEGG R00291

5. UDP-D-galactopyranose furanomutase (MNXR55999_i), EC 5.4.99.9
   UDP-alpha-D-galactose <=> UDP-alpha-D-galactofuranose  (intracellular)
   KEGG R00505

6. D-tagatose 1,6-bisphosphate D-glyceraldehyde-3-phosphate-lyase (glycerone-phosphate-forming) (MNXR5031_i), EC 4.1.2.40
   D-tagatose 1,6-bisphosphate <=> D-glyceraldehyde 3-phosphate + glycerone phosphate  (intracellular)
   Genes: Shewmr7_2601
   KEGG R01069

7. sucrose glucohydrolase (MNXR55928_i), EC 3.2.1.10, 3.2.1.20, 3.2.1.26, 3.2.1.48
   sucrose + H2O <=> beta-D-fructofuranose + D-glucopyranose  (intracellular)
   Genes: Shewmr7_2102 or Shewmr7_2209
   KEGG R00801, R06087

8. ATP:D-galactose 1-phosphotransferase (MNXR32659_i), EC 2.7.1.6
   H(+) + alpha-D-galactose 1-phosphate(2-) + ADP <=> ATP + D-galactopyranose  (intracellular)
   Genes: Shewmr7_0544
   KEGG R01092

9. ATP:D-tagatose-6-phosphate 1-phosphotransferase (MNXR4173_i), EC 2.7.1.11, 2.7.1.144, 2.7.1.145, 2.7.1.56
   H(+) + D-tagatose 1,6-bisphosphate + ADP <=> ATP + D-tagatofuranose 6-phosphate(2-)  (intracellular)
   Genes: MetaCyc_GHW6_2717_MONOMER
   KEGG R03236

10. N-acetyl-D-galactosamine 6-phosphate amidohydrolase (MNXR59797_i), EC 3.5.1.25
   H2O + N-acetyl-D-galactosamine 6-phosphate <=> acetate + D-galactosamine 6-phosphate  (intracellular)
   Genes: MetaCyc_GHW6_2714_MONOMER or MetaCyc_GHW6_3134_MONOMER
   KEGG R05168

Genes: Shewmr7_1944, MetaCyc_GHW6_2724_MONOMER, MetaCyc_GHW6_2038_MONOMER, Shewmr7_2675, MetaCyc_GHW6_2791_MONOMER, Shewmr7_2601, Shewmr7_2102, Shewmr7_2209, Shewmr7_2676, MetaCyc_GHW6_2792_MONOMER, Shewmr7_0544, MetaCyc_GHW6_2717_MONOMER, MetaCyc_GHW6_2714_MONOMER, MetaCyc_GHW6_3134_MONOMER